KBase model GCF_000015665.1: Arginine and proline metabolism
Organism: Prochlorococcus marinus str. MIT 9515
17 reactions and 13 genes.
The model file names no subsystems; reactions are grouped by the subsystem or pathway that their identifiers have in BiGG, VMH, KEGG or MetaCyc, so a group may be only a fragment of its pathway.

1. N2-Acetyl-L-ornithine:2-oxoglutarate aminotransferase (rxn01637_c0), EC 2.6.1.11
   2-Oxoglutarate + N-Acetylornithine <-> L-Glutamate + 2-Acetamido-5-oxopentanoate  (cytosol)
   Genes: P9515_RS02960 and P9515_RS07055

2. ATP:L-glutamate 5-phosphotransferase (rxn00179_c0), EC 2.7.2.11
   ATP + L-Glutamate <-> ADP + L-Glutamyl 5-phosphate  (cytosol)
   Genes: proB [P9515_RS03925]

3. L-glutamate-5-semialdehyde:NADP+ 5-oxidoreductase (phosphorylating) (rxn02373_c0), EC 1.2.1.41
   NADPH + H+ + L-Glutamyl 5-phosphate -> NADP + Phosphate + L-Glutamate5-semialdehyde  (cytosol)
   Genes: P9515_RS03255

4. L-glutamate 5-semialdehyde dehydratase (spontaneous) (rxn02374_c0)
   L-Glutamate5-semialdehyde -> H2O + H+ + 1-Pyrroline-5-carboxylate  (cytosol)

5. L-Proline:NADP+ 5-oxidoreductase (rxn00931_c0), EC 1.5.1.2
   NADP + L-Proline <-> NADPH + 2 H+ + 1-Pyrroline-5-carboxylate  (cytosol)
   Genes: proC [P9515_RS02260]

6. L-Proline:NAD+ 5-oxidoreductase (rxn00929_c0), EC 1.5.1.2
   NAD + L-Proline <-> NADH + 2 H+ + 1-Pyrroline-5-carboxylate  (cytosol)
   Genes: proC [P9515_RS02260]

7. Acetyl-CoA:L-glutamate N-acetyltransferase (rxn00192_c0), EC 2.3.1.1
   Acetyl-CoA + L-Glutamate -> CoA + H+ + N-Acetyl-L-glutamate  (cytosol)
   Genes: argJ [P9515_RS00280]

8. N2-Acetyl-L-ornithine:L-glutamate N-acetyltransferase (rxn01636_c0), EC 2.3.1.35
   L-Glutamate + N-Acetylornithine <-> Ornithine + N-Acetyl-L-glutamate  (cytosol)
   Genes: argJ [P9515_RS00280]

9. Carbamoyl-phosphate:L-ornithine carbamoyltransferase (rxn01019_c0), EC 2.1.3.3
   Ornithine + Carbamoylphosphate -> Phosphate + H+ + Citrulline  (cytosol)
   Genes: argF [P9515_RS06865]

10. L-ornithine carboxy-lyase (putrescine-forming) (rxn00470_c0), EC 4.1.1.17
   Ornithine + H+ -> CO2 + Putrescine  (cytosol)

11. ATP:N-acetyl-L-glutamate 5-phosphotransferase (rxn01917_c0), EC 2.7.2.8
   ATP + N-Acetyl-L-glutamate <-> ADP + n-acetylglutamyl-phosphate  (cytosol)
   Genes: argB [P9515_RS02790]

12. N-acetyl-L-glutamate-5-semialdehyde:NADP+ 5-oxidoreductase (phosphrylating) (rxn02465_c0), EC 1.2.1.38
   NADPH + H+ + n-acetylglutamyl-phosphate -> NADP + Phosphate + 2-Acetamido-5-oxopentanoate  (cytosol)
   Genes: argC [P9515_RS04740]

13. 4-Guanidinobutanamide amidohydrolase (rxn02275_c0), EC 3.5.1.4
   H2O + 4-Guanidinobutanamide -> NH3 + 4-Guanidinobutanoate  (cytosol)
   Genes: P9515_RS03380

14. L-arginine carboxy-lyase (agmatine-forming) (rxn00405_c0), EC 4.1.1.19
   L-Arginine + H+ -> CO2 + Agmatine  (cytosol)
   Genes: speA [P9515_RS00255]

15. Agmatine amidinohydrolase (rxn00858_c0), EC 3.5.3.11
   H2O + Agmatine -> Urea + Putrescine  (cytosol)
   Genes: speB [P9515_RS09020]

16. 4-Aminobutyraldehyde:NAD+ oxidoreductase (rxn01459_c0), EC 1.2.1.3
   H2O + NADP + 4-Aminobutanal -> NADPH + 2 H+ + GABA  (cytosol)
   Genes: P9515_RS01835

17. 4-aminobutanal:NAD+ 1-oxidoreductase (rxn01851_c0), EC 1.2.1.-, 1.2.1.19, 1.2.1.3
   H2O + NAD + 4-Aminobutanal -> NADH + 2 H+ + GABA  (cytosol)
   Genes: P9515_RS01835